One subsystem of nl2_transposed_filled_constrained (YahyaFarooqi/AntiGEM), a genome-scale metabolic model of Bacillus subtilis subsp. subtilis str. 168: 5 reactions and 4 genes.
The model file names no subsystems; reactions are grouped by the subsystem or pathway that their identifiers have in BiGG, VMH, KEGG or MetaCyc, so a group may be only a fragment of its pathway.

reaction | equation | compartment | EC | gene rule | PMID
Ribose-5-phosphate isomerase | Alpha-D-Ribose 5-phosphate ⇌ D-Ribulose 5-phosphate | cytosol | 5.3.1.6 | rpiB [BSU36920] | -
Ribulose 5-phosphate 3-epimerase | D-Ribulose 5-phosphate ⇌ D-Xylulose 5-phosphate | cytosol | 5.1.3.1 | rpe [BSU15790] | -
Transketolase | Alpha-D-Ribose 5-phosphate + D-Xylulose 5-phosphate ⇌ Glyceraldehyde 3-phosphate + Sedoheptulose 7-phosphate | cytosol | 2.2.1.1 | tktA [BSU17890] | -
Transaldolase | Glyceraldehyde 3-phosphate + Sedoheptulose 7-phosphate ⇌ D-Erythrose 4-phosphate + D-Fructose 6-phosphate | cytosol | 2.2.1.2 | tal [BSU37110] | -
Transketolase | D-Erythrose 4-phosphate + D-Xylulose 5-phosphate ⇌ D-Fructose 6-phosphate + Glyceraldehyde 3-phosphate | cytosol | 2.2.1.1 | tktA [BSU17890] | -

Subsystem: Pentose phosphate pathway